A KEGG organism pathway
Organism: Synechococcus sp. WH 8101 (Prokaryotes > Bacteria > Cyanobacteriota > Synechococcus)
Projected from a reference pathway through KEGG orthologs, so not all of it need apply to this organism.
Only part of this genome's gene assignments is listed here.

Reactions:
* 3-Phospho-D-glycerate <=> 3-Phospho-D-glyceroyl phosphate. ATP + 3-Phospho-D-glycerate <=> ADP + 3-Phospho-D-glyceroyl phosphate (R01512, EC 2.7.2.3). Catalysed by phosphoglycerate kinase: SynWH8101_2677.
* D-Ribose 5-phosphate <=> D-Ribulose 5-phosphate (R01056, EC 5.3.1.6). Catalysed by ribose 5-phosphate isomerase A: SynWH8101_2406.
* 3-Phospho-D-glycerate <=> 2-Phospho-D-glycerate. 2-Phospho-D-glycerate <=> 3-Phospho-D-glycerate (R01518, EC 5.4.2.12). Catalysed by 2,3-bisphosphoglycerate-independent phosphoglycerate mutase: SynWH8101_2338.
* Glyoxylate + L-Glutamate => 2-Oxoglutarate + Glycine. Glycine + 2-Oxoglutarate <=> Glyoxylate + L-Glutamate (R00372, EC 2.6.1.44). Catalysed by alanine-glyoxylate transaminase / serine-glyoxylate transaminase / serine-pyruvate transaminase: SynWH8101_1639.
* Glyoxylate => Glycine. L-Alanine + Glyoxylate <=> Pyruvate + Glycine (R00369, EC 2.6.1.44). Catalysed by alanine-glyoxylate transaminase / serine-glyoxylate transaminase / serine-pyruvate transaminase: SynWH8101_1639.
* L-Serine + Glyoxylate <=> Hydroxypyruvate + Glycine (R00588, EC 2.6.1.45). Catalysed by alanine-glyoxylate transaminase / serine-glyoxylate transaminase / serine-pyruvate transaminase: SynWH8101_1639.
* D-Glucono-1,5-lactone 6-phosphate => 6-Phospho-D-gluconate. D-Glucono-1,5-lactone 6-phosphate + H2O <=> 6-Phospho-D-gluconate (R02035, EC 3.1.1.31). Catalysed by 6-phosphogluconolactonase: SynWH8101_1603.
* Acetate => Acetyl-CoA. ATP + Acetate + CoA <=> AMP + Diphosphate + Acetyl-CoA (R00235, EC 6.2.1.1). Catalysed by acetyl-CoA synthetase: SynWH8101_1698.
* Oxaloacetate + Acetyl-CoA <=> Citrate. Citrate + CoA <=> Acetyl-CoA + H2O + Oxaloacetate (R00351, EC 2.3.3.5). Catalysed by 2-methylcitrate synthase: SynWH8101_2621.
* D-Ribose 5-phosphate <=> 5-Phospho-alpha-D-ribose 1-diphosphate. ATP + D-Ribose 5-phosphate <=> AMP + 5-Phospho-alpha-D-ribose 1-diphosphate (R01049, EC 2.7.6.1). Catalysed by ribose-phosphate pyrophosphokinase: SynWH8101_0921.
* L-Serine => Ammonia + Pyruvate. L-Serine <=> Pyruvate + Ammonia (R00220, EC 4.3.1.19). Catalysed by threonine dehydratase: SynWH8101_1517.
* Links beta-D-Glucose and D-Glucono-1,5-lactone. beta-D-Glucose + NAD+ <=> D-Glucono-1,5-lactone + NADH + H+ (R01520, EC 1.1.1.47). Catalysed by glucose 1-dehydrogenase: SynWH8101_1936.
* Links beta-D-Glucose and D-Glucono-1,5-lactone. beta-D-Glucose + NADP+ <=> D-Glucono-1,5-lactone + NADPH + H+ (R01521, EC 1.1.1.47). Catalysed by glucose 1-dehydrogenase: SynWH8101_1936.

This pathway is Carbon metabolism - Synechococcus sp. WH 8101.
KEGG pathway synu01200
Class: Pathway map

Modules complete in this genome:
* Citrate cycle, first carbon oxidation, oxaloacetate => 2-oxoglutarate (M00010)
* Glycolysis, core module involving three-carbon compounds (M00002)
* PRPP biosynthesis, ribose-5P => PRPP (M00005)
* Pentose phosphate pathway, non-oxidative phase, fructose-6P => ribose-5P (M00007)
